D-Glutamine and D-glutamate metabolism in Porphyromonas asaccharolytica
Subsystem of 28123.0 (lanl/friendlyNets), a genome-scale metabolic model of Porphyromonas asaccharolytica. It holds 3 reactions and 3 genes.
The model file names no subsystems; reactions are grouped by the subsystem or pathway that their identifiers have in BiGG, VMH, KEGG or MetaCyc, so a group may be only a fragment of its pathway.

- UDP-MurNAc + ATP + L-Alanine => UDP-N-acetylmuramoyl-L-alanine + ADP + Phosphate + H+ in the cytosol. UDP-N-acetylmuramate:L-alanine ligase (ADP-forming) (EC 6.3.2.8), encoded by EFR34193.1.
- D-Glutamate + ATP + UDP-N-acetylmuramoyl-L-alanine => ADP + Phosphate + H+ + UDP-N-acetylmuramoyl-L-alanyl-D-glutamate in the cytosol. UDP-N-acetylmuramoyl-L-alanine:D-glutamate ligase(ADP-forming) (EC 6.3.2.9), encoded by EFR35334.1.
- L-Glutamate <=> D-Glutamate in the cytosol. glutamate racemase (EC 5.1.1.3), encoded by EFR33954.1.